# 2-Acyl-sn-glycero-3-phosphoethanolamine (N-C16:0) metabolism (SMP0708973)

Organism: Francisella tularensis subsp. tularensis WY96-3418
Category: Metabolite Pathway / Metabolic
Propagated by homology from SMP0653518

## Summary
The metabolism of 1-Acyl-sn-glycero-3-phosphoethanolamine compounds represents a tightly coordinated sequence of biosynthetic and degradative processes that connect lipid metabolism with central carbon pathways such as glycolysis. The pathway typically begins with the formation of glycerol 3-phosphate, generated through the NADPH-dependent reduction of dihydroxyacetone phosphate (DHAP) by glycerol-3-phosphate dehydrogenase, linking the lipid pathway to glycolytic intermediates. This glycerol 3-phosphate then serves as a foundational scaffold for phospholipid biosynthesis. In the first acylation step, glycerol-3-phosphate acyltransferase transfers an acyl group from a corresponding acyl-CoA (such as lauroyl-, myristoyl-, or palmitoyl-CoA) to the sn-1 position, producing a lysophosphatidic acid (LysoPA) species. A second acyl chain, typically unsaturated, is added at the sn-2 position by 1-acylglycerol-3-phosphate O-acyltransferase, forming a fully acylated phosphatidic acid (PA). This PA is then activated by CDP-diglyceride synthetase using cytidine triphosphate (CTP) to yield CDP-diacylglycerol (CDP-DG), a key intermediate in the biosynthesis of phospholipids. Through the action of phosphatidylserine synthase, L-serine is incorporated to form phosphatidylserine (PS), which is subsequently decarboxylated by phosphatidylserine decarboxylase to produce phosphatidylethanolamine (PE). This PE can then undergo N-acylation of its ethanolamine headgroup, catalyzed by phospholipase A1, which transfers an additional acyl group (often saturated) from an acyl-CoA to form 1-Acyl-sn-glycero-3-phosphoethanolamine (N-acyl-PE). At this point, the N-acyl-PE molecule may function as a membrane-associated signaling or structural lipid. However, it can also be routed back into central metabolism. Glycerophosphoryl diester phosphodiesterase hydrolyzes the compound to yield 1-acyl-sn-glycerol 3-phosphate, ethanolamine, and a proton. The liberated ethanolamine is further catabolized by ethanolamine ammonia-lyase, which converts it into acetaldehyde and ammonia. Acetaldehyde is then oxidized by acetaldehyde dehydrogenase in the presence of NAD⁺ and Coenzyme A to form acetyl-CoA, a core metabolic intermediate that feeds directly into the TCA cycle or glycolysis via the acetyl-CoA.